Pathway: Phosphotransferase system (PTS) - Variovorax sp. EBFNA2
KEGG pathway vae02060
Organism: Variovorax sp. EBFNA2 (Prokaryotes > Bacteria > Betaproteobacteria > Variovorax)
Projected from a reference pathway through KEGG orthologs, so not all of it need apply to this organism.
Only part of this genome's gene assignments is listed here.
Class: Environmental Information Processing > Membrane transport

Interactions and regulation (reference wiring, genes placed by orthology):
  Key: -> activation, -| inhibition, => induced expression, =| repressed expression, --- binding, -+- dissociation, ..> indirect effect, -/- lost interaction, ... state change.
  D-Mannose is linked to RZE79_28065 [manXa] (relation type not given)
  RZE79_28065 [manXa] is linked to D-Mannose 6-phosphate (relation type not given)

Genes:
  RZE79_28065: PTS fructose transporter subunit IIA [K02793; EC 2.7.1.191]
  ptsP (RZE79_28055): phosphoenolpyruvate-protein phosphotransferase (PTS system enzyme I) [K08483; EC 2.7.3.9]
